Path2Models BMID000000141648: One carbon pool by folate
Organism: Corynebacterium ulcerans (strain BR-AD22)
27 reactions and 24 genes.
The model assigns no subsystems; reactions are grouped by the KEGG pathway of their KEGG reaction, so a group may be only a fragment of its pathway. Arrows are two-way because the pipeline did not curate directions.

reaction | equation | compartment | EC | gene rule | PMID
MNXR16754_i: 5,10-methylenetetrahydrofolate,NADPH:dUMP C-methyltransferase | H(+) + (6R)-5,10-methylenetetrahydrofolate + dUMP + NADPH ⇌ dTMP + NADP(+) + (6S)-5,6,7,8-tetrahydrofolate | intracellular | 2.1.1.148 | CULC22_01375 or MetaCyc_GHG6_1408_MONOMER | -
MNXR5095_i: 5,10-Methylenetetrahydrofolate:dUMP C-methyltransferase | (6R)-5,10-methylenetetrahydrofolate + dUMP ⇌ dTMP + dihydrofolate(2-) | intracellular | 2.1.1.45 | CULC22_00688 or MetaCyc_GHG6_704_MONOMER | -
MNXR14705_i: 5,6,7,8-tetrahydrofolate:NAD+ oxidoreductase | H(+) + NADH(2-) + dihydrofolate(2-) ⇌ (6S)-5,6,7,8-tetrahydrofolate + NAD(+) | intracellular | 1.5.1.3 | CULC22_00687 | -
MNXR14999_i: dihydrofolate:NAD+ oxidoreductase | H(+) + NADH(2-) + folate ⇌ dihydrofolate(2-) + NAD(+) | intracellular | 1.5.1.3 | CULC22_00687 | -
MNXR1561_i: 5,6,7,8-tetrahydrofolate:NADP+ oxidoreductase | H(+) + dihydrofolate(2-) + NADPH ⇌ NADP(+) + (6S)-5,6,7,8-tetrahydrofolate | intracellular | 1.5.1.3 | CULC22_00687 or MetaCyc_GHG6_703_MONOMER | -
MNXR2269_i: dihydrofolate:NADP+ oxidoreductase | H(+) + NADPH + folate ⇌ dihydrofolate(2-) + NADP(+) | intracellular | 1.5.1.3 | CULC22_00687 | -
MNXR3645_i: 5-methyltetrahydrofolate:NADP+ oxidoreductase | H(+) + (6R)-5,10-methylenetetrahydrofolate + NADPH ⇌ 5-methyltetrahydrofolate(2-) + NADP(+) | intracellular | 1.5.1.20, 1.7.99.5 | CULC22_01526 | -
MNXR3495_i: 5-Methyltetrahydrofolate:L-homocysteine S-methyltransferase | L-methionine zwitterion + (6S)-5,6,7,8-tetrahydrofolate ⇌ homocysteine zwitterion + 5-methyltetrahydrofolate(2-) | intracellular | 2.1.1.13, 2.1.1.14 | CULC22_01122 or MetaCyc_GHG6_1146_MONOMER | -
MNXR3644_i: 5-methyltetrahydrofolate:NAD+ oxidoreductase | H(+) + NADH(2-) + (6R)-5,10-methylenetetrahydrofolate ⇌ 5-methyltetrahydrofolate(2-) + NAD(+) | intracellular | 1.5.1.20 | CULC22_01526 or MetaCyc_GHG6_1559_MONOMER | -
MNXR8683_i: 5-methyltetrahydrofolate:ferredoxin oxidoreductase | 2 H(+) + 2 reduced ferredoxin + (6R)-5,10-methylenetetrahydrofolate ⇌ 2 oxidized ferredoxin + 5-methyltetrahydrofolate(2-) | intracellular | 1.5.7.1 | CULC22_01526 | -
MNXR15078_i: Trimethylsulfonium:tetrahydrofolate N-methyltransferase | H(+) + 5-methyltetrahydrofolate(2-) + dimethyl sulfide ⇌ trimethylsulfonium + (6S)-5,6,7,8-tetrahydrofolate | intracellular | 2.1.1.19 | - | -
MNXR2551_i: 10-Formyltetrahydrofolate:5'-phosphoribosylglycinamide formyltransferase | H(+) + N(2)-formyl-N(1)-(5-phospho-D-ribosyl)glycinamide(2-) + (6S)-5,6,7,8-tetrahydrofolate ⇌ 10-formyltetrahydrofolate(2-) + N(1)-(5-phospho-D-ribosyl)glycinamide(1-) | intracellular | 2.1.2.2 | CULC22_00700 or CULC22_02070 or CULC22_00701 or CULC22_01116 or MetaCyc_GHG6_716_MONOMER | -
MNXR588_i: 10-Formyltetrahydrofolate:5'-phosphoribosyl-5-amino-4-imidazolecarboxamide formyltransferase | 10-formyltetrahydrofolate(2-) + 5-amino-1-(5-phospho-D-ribosyl)imidazole-4-carboxamide(2-) ⇌ 5-formamido-1-(5-phospho-D-ribosyl)imidazole-4-carboxamide(2-) + (6S)-5,6,7,8-tetrahydrofolate | intracellular | 2.1.2.3 | CULC22_00701 or CULC22_00700 or CULC22_01116 or CULC22_02070 or MetaCyc_GHG6_717_MONOMER | -
MNXR2619_i: 5,10-Methylenetetrahydrofolate:glycine hydroxymethyltransferase | (6R)-5,10-methylenetetrahydrofolate + H2O + glycine ⇌ L-serine + (6S)-5,6,7,8-tetrahydrofolate | intracellular | 2.1.2.1 | CULC22_00787 or CULC22_01556 or MetaCyc_GHG6_805_MONOMER | -
MNXR55550_i: S-aminomethyldihydrolipoylprotein:(6S)-tetrahydrofolate aminomethyltransferase (ammonia-forming) | NH4(+) + dihydrolipoylprotein + (6R)-5,10-methylenetetrahydrofolate ⇌ (6S)-5,6,7,8-tetrahydrofolate + S(8)-aminomethyldihydrolipoylprotein | intracellular | 2.1.2.10 | CULC22_01556 or CULC22_00787 | -
MNXR15637_i: R04326 | H2O + N(1)-(5-phospho-D-ribosyl)glycinamide(1-) + (6R)-5,10-methenyltetrahydrofolate ⇌ 2 H(+) + N(2)-formyl-N(1)-(5-phospho-D-ribosyl)glycinamide(2-) + (6S)-5,6,7,8-tetrahydrofolate | intracellular | 2.1.2.2 | CULC22_00700 or CULC22_02070 | -
MNXR55425_i: 10-Formyltetrahydrofolate:L-methionyl-tRNA N-formyltransferase | (6S)-5,6,7,8-tetrahydrofolate + N-formylmethionyl-tRNA(fMet) ⇌ 10-formyltetrahydrofolate(2-) + Met-tRNA(Met) | intracellular | 2.1.2.9 | CULC22_01234 | -
MNXR3641_i: 5,10-Methenyltetrahydrofolate 5-hydrolase (decyclizing) | H2O + (6R)-5,10-methenyltetrahydrofolate ⇌ H(+) + 10-formyltetrahydrofolate(2-) | intracellular | 3.5.4.9, 6.3.4.3 | CULC22_00499 or MetaCyc_GHG6_513_MONOMER | -
MNXR2319_i: Formate:tetrahydrofolate ligase (ADP-forming) | ATP + formate + (6S)-5,6,7,8-tetrahydrofolate ⇌ 10-formyltetrahydrofolate(2-) + ADP + phosphate | intracellular | 3.5.4.9, 6.3.4.3 | CULC22_01116 or CULC22_00700 or CULC22_00701 or CULC22_02070 or MetaCyc_GHG6_1140_MONOMER | -
MNXR2317_i: 10-Formyltetrahydrofolate amidohydrolase | H2O + 10-formyltetrahydrofolate(2-) ⇌ H(+) + formate + (6S)-5,6,7,8-tetrahydrofolate | intracellular | 3.5.1.10 | - | -
MNXR14706_i: 5,6,7,8-tetrahydrofolate:NAD+ oxidoreductase | 2 H(+) + 2 NADH(2-) + folate ⇌ (6S)-5,6,7,8-tetrahydrofolate + 2 NAD(+) | intracellular | 1.5.1.3 | CULC22_00687 | -
MNXR3643_i: 5,10-methylenetetrahydrofolate:NAD+ oxidoreductase | (6R)-5,10-methylenetetrahydrofolate + NAD(+) ⇌ NADH(2-) + (6R)-5,10-methenyltetrahydrofolate | intracellular | 1.5.1.15, 1.5.1.5 | CULC22_00499 or MetaCyc_GHG6_513_MONOMER | -
MNXR3642_i: 5,10-methylenetetrahydrofolate:NADP+ oxidoreductase | (6R)-5,10-methylenetetrahydrofolate + NADP(+) ⇌ (6R)-5,10-methenyltetrahydrofolate + NADPH | intracellular | 1.5.1.5 | CULC22_00499 or MetaCyc_GHG6_513_MONOMER | -
MNXR55443_i: 5-Formyltetrahydrofolate cyclo-ligase (ADP-forming) | H(+) + ATP + 5-Formyltetrahydrofolate ⇌ H(+) + (6R)-5,10-methenyltetrahydrofolate + ADP + phosphate | intracellular | 6.3.3.2 | CULC22_00722 | -
MNXR55428_i: S-Aminomethyldihydrolipoylprotein:(6S)-tetrahydrofolate aminomethyltransferase (ammonia-forming) | H2O + (6R)-5,10-methenyltetrahydrofolate ⇌ H(+) + 5-Formyltetrahydrofolate | intracellular | 2.1.2.10 | CULC22_01556 | -
MNXR14707_i: 5,6,7,8-tetrahydrofolate:NADP+ oxidoreductase | 2 H(+) + 2 NADPH + folate ⇌ 2 NADP(+) + (6S)-5,6,7,8-tetrahydrofolate | intracellular | 1.5.1.3 | CULC22_00687 | -
MNXR14750_i: 5,10-Methylenetetrahydrofolate:D-alanine 2-hydroxymethyltransferase | D-alanine zwitterion + (6R)-5,10-methylenetetrahydrofolate + H2O ⇌ 2-methylserine zwitterion + (6S)-5,6,7,8-tetrahydrofolate | intracellular | 2.1.2.7 | CULC22_00787 or CULC22_01556 | -

Genes: CULC22_00700, CULC22_02070, CULC22_00701, CULC22_01116, MetaCyc_GHG6_716_MONOMER, MetaCyc_GHG6_717_MONOMER, CULC22_01375, MetaCyc_GHG6_1408_MONOMER, CULC22_00688, MetaCyc_GHG6_704_MONOMER, CULC22_00787, CULC22_01556, MetaCyc_GHG6_805_MONOMER, CULC22_01122, MetaCyc_GHG6_1146_MONOMER, CULC22_00687, MetaCyc_GHG6_703_MONOMER, CULC22_01526, MetaCyc_GHG6_1559_MONOMER, CULC22_00499, MetaCyc_GHG6_513_MONOMER, CULC22_00722, CULC22_01234, MetaCyc_GHG6_1140_MONOMER